Metabolic pathways - Thermoflavifilum sp. (part 6 of 6)
KEGG pathway theo01100
Organism: Thermoflavifilum sp. (Prokaryotes > Bacteria > Bacteroidota > Thermoflavifilum)
Genes are placed on KEGG's reference pathway by orthology. The organism may not use every step.

[Further reactions]
* Biotin <=> Biotinyl-5'-AMP. ATP + Biotin <=> Diphosphate + Biotinyl-5'-AMP (R01074, EC 6.3.4.15). Catalysed by BirA family transcriptional regulator, biotin operon repressor / biotin---[acetyl-CoA-carboxylase] ligase: IMW88_03795.
* Biotinyl-5'-AMP <=> Holo-[carboxylase]. Biotinyl-5'-AMP + Apo-[carboxylase] <=> AMP + Holo-[carboxylase] (R05145, EC 6.3.4.15). Catalysed by BirA family transcriptional regulator, biotin operon repressor / biotin---[acetyl-CoA-carboxylase] ligase: IMW88_03795.
* Maltose <=> D-Glucose. Maltose + H2O <=> 2 D-Glucose (R00028, EC 3.2.1.20). Catalysed by alpha-glucosidase: IMW88_00405, IMW88_04950, IMW88_11020.
* Maltose <=> D-Glucose. Maltose + Orthophosphate <=> D-Glucose + beta-D-Glucose 1-phosphate (R01555, EC 2.4.1.8). Catalysed by maltose phosphorylase: IMW88_11315.
* 4a-Hydroxytetrahydrobiopterin <=> Dihydrobiopterin. 4a-Hydroxytetrahydrobiopterin <=> Dihydrobiopterin + H2O (R04734, EC 4.2.1.96). Catalysed by 4a-hydroxytetrahydrobiopterin dehydratase: IMW88_04290.
* Tetrahydrobiopterin <=> 7,8-Dihydrobiopterin. Tetrahydrobiopterin + NADP+ <=> 7,8-Dihydrobiopterin + NADPH + H+ (R11765, EC 1.5.1.3). Catalysed by dihydrofolate reductase: IMW88_08460.
* O-Acetyl-L-serine <=> S-Sulfo-L-cysteine. O-Acetyl-L-serine + Thiosulfate <=> S-Sulfo-L-cysteine + Acetate (R03132, EC 2.5.1.144). Catalysed by S-sulfo-L-cysteine synthase (O-acetyl-L-serine-dependent): cysM (IMW88_07505).
* Naringenin 7-O-beta-D-glucoside <=> Naringin. Naringin + H2O <=> Naringenin 7-O-beta-D-glucoside + beta-L-Rhamnose (R13064, EC 3.2.1.40). Catalysed by alpha-L-rhamnosidase: IMW88_10390.
* Naringenin <=> Naringenin 7-O-beta-D-glucoside. Naringenin 7-O-beta-D-glucoside + H2O <=> Naringenin + beta-D-Glucose (R13081, EC 3.2.1.21). Catalysed by beta-glucosidase: bglX, IMW88_01150, IMW88_10140, IMW88_10610, IMW88_10995.
* (S)-4-Hydroxymandelonitrile <=> Dhurrin. Dhurrin + H2O <=> (S)-4-Hydroxymandelonitrile + beta-D-Glucose (R10035, EC 3.2.1.21). Catalysed by beta-glucosidase: bglX, IMW88_01150, IMW88_10140, IMW88_10610, IMW88_10995.
* N-Acylsphingosine <=> Glucosylceramide. Glucosylceramide + H2O <=> D-Glucose + N-Acylsphingosine (R01498, EC 3.2.1.45). Catalysed by glucosylceramidase: IMW88_09515.
* Reduced FMN <=> Prenylated FMNH2. Dimethylallyl phosphate + Reduced FMN <=> Prenylated FMNH2 + Orthophosphate (R11225, EC 2.5.1.129). Catalysed by flavin prenyltransferase: IMW88_07825.
* L-Ribulose 5-phosphate <=> L-Ribulose. ATP + L-Ribulose <=> ADP + L-Ribulose 5-phosphate (R02439, EC 2.7.1.16). Catalysed by L-ribulokinase: IMW88_01515.
* Propanoate <=> Propanoyl-CoA. ATP + Propanoate + CoA <=> AMP + Diphosphate + Propanoyl-CoA (R00925, EC 6.2.1.1). Catalysed by acetyl-CoA synthetase: acs.
* D-Tagatose 6-phosphate <=> D-Tagatose 1,6-bisphosphate. D-Tagatose 6-phosphate + ATP <=> D-Tagatose 1,6-bisphosphate + ADP (R03236, EC 2.7.1.11). Catalysed by 6-phosphofructokinase 1: pfkA.
* D-Tagatose 6-phosphate <=> D-Tagatose 1,6-bisphosphate. CTP + D-Tagatose 6-phosphate <=> CDP + D-Tagatose 1,6-bisphosphate (R03237, EC 2.7.1.11). Catalysed by 6-phosphofructokinase 1: pfkA.
* D-Tagatose 6-phosphate <=> D-Tagatose 1,6-bisphosphate. UTP + D-Tagatose 6-phosphate <=> UDP + D-Tagatose 1,6-bisphosphate (R03238, EC 2.7.1.11). Catalysed by 6-phosphofructokinase 1: pfkA.
* D-Tagatose 6-phosphate <=> D-Tagatose 1,6-bisphosphate. ITP + D-Tagatose 6-phosphate <=> IDP + D-Tagatose 1,6-bisphosphate (R03239, EC 2.7.1.11). Catalysed by 6-phosphofructokinase 1: pfkA.
* myo-Inositol 4-phosphate <=> myo-Inositol. myo-Inositol 4-phosphate + H2O <=> myo-Inositol + Orthophosphate (R01186, EC 3.1.3.25). Catalysed by myo-inositol-1(or 4)-monophosphatase: IMW88_03105.
* Agmatine <=> N-Carbamoylputrescine. Agmatine + H2O <=> N-Carbamoylputrescine + Ammonia (R01416, EC 3.5.3.12). Catalysed by agmatine deiminase: IMW88_01470.
* N-Carbamoylputrescine <=> Putrescine. N-Carbamoylputrescine + H2O <=> Putrescine + CO2 + Ammonia (R01152, EC 3.5.1.53). Catalysed by N-carbamoylputrescine amidase: IMW88_01475.
* 3,4-Dihydroxymandelaldehyde <=> 3,4-Dihydroxyphenylethyleneglycol. 3,4-Dihydroxyphenylethyleneglycol + NAD+ <=> 3,4-Dihydroxymandelaldehyde + NADH + H+ (R04880, EC 1.1.1.1). Catalysed by alcohol dehydrogenase, propanol-preferring: IMW88_02540.
* L-Glutamate 5-semialdehyde <=> L-Glutamate. L-Glutamate 5-semialdehyde + NAD+ + H2O <=> L-Glutamate + NADH + H+ (R00245, EC 1.2.1.88). Catalysed by 1-pyrroline-5-carboxylate dehydrogenase: pruA.
* 3'-Phosphoadenylyl sulfate <=> Adenylyl sulfate. 3'-Phosphoadenylyl sulfate + H2O <=> Adenylyl sulfate + Orthophosphate (R00508, EC 3.1.3.7). Catalysed by bifunctional oligoribonuclease and PAP phosphatase NrnA: IMW88_08985.
* D-Galactose <=> D-Tagatose (R13545, EC 5.3.1.4). Catalysed by L-arabinose isomerase: araA.
* Arabinan <=> L-Arabinose. Arabinan + H2O <=> Arabinan + L-Arabinose (R01762, EC 3.2.1.55). Catalysed by alpha-L-arabinofuranosidase: IMW88_09550.
* Lactose <=> alpha-D-Glucose + D-Galactose. Lactose + H2O <=> alpha-D-Glucose + D-Galactose (R01678, EC 3.2.1.23). Catalysed by beta-galactosidase: IMW88_00730, IMW88_07430, IMW88_08770.
* Raffinose <=> Sucrose. Raffinose + H2O <=> D-Galactose + Sucrose (R01103, EC 3.2.1.22). Catalysed by alpha-galactosidase: IMW88_03355.
* Melibiose <=> D-Glucose. Melibiose + H2O <=> D-Galactose + D-Glucose (R01101, EC 3.2.1.22). Catalysed by alpha-galactosidase: IMW88_03355.
* D-Gal alpha 1->6D-Gal alpha 1->6D-Glucose <=> D-Galactose. D-Gal alpha 1->6D-Gal alpha 1->6D-Glucose + H2O <=> D-Galactose + Melibiose (R05549, EC 3.2.1.22). Catalysed by alpha-galactosidase: IMW88_03355.
* Raffinose <=> Stachyose. Stachyose + H2O <=> Raffinose + D-Galactose (R03634, EC 3.2.1.22). Catalysed by alpha-galactosidase: IMW88_03355.
* sn-Glycerol 3-phosphate <=> Glycerone phosphate. sn-Glycerol 3-phosphate + NAD+ <=> Glycerone phosphate + NADH + H+ (R00842, EC 1.1.1.94). Catalysed by glycerol-3-phosphate dehydrogenase (NAD(P)+): IMW88_03680.
* sn-Glycerol 3-phosphate <=> Glycerone phosphate. sn-Glycerol 3-phosphate + NADP+ <=> Glycerone phosphate + NADPH + H+ (R00844, EC 1.1.1.94). Catalysed by glycerol-3-phosphate dehydrogenase (NAD(P)+): IMW88_03680.
* sn-Glycerol 3-phosphate <=> Glycerone phosphate. sn-Glycerol 3-phosphate + FAD <=> Glycerone phosphate + FADH2 (R00848, EC 1.1.5.3). Catalysed by glycerol-3-phosphate dehydrogenase: IMW88_09145.
* sn-Glycerol 3-phosphate <=> 1-Acyl-sn-glycerol 3-phosphate. Acyl phosphate + sn-Glycerol 3-phosphate <=> 1-Acyl-sn-glycerol 3-phosphate + Orthophosphate (R12241, EC 2.3.1.275). Catalysed by acyl phosphate:glycerol-3-phosphate acyltransferase: plsY (IMW88_01340).
* 1,2-Diacyl-sn-glycerol <=> Phosphatidate. ATP + 1,2-Diacyl-sn-glycerol <=> ADP + Phosphatidate (R02240, EC 2.7.1.107). Catalysed by diacylglycerol kinase (ATP): IMW88_05350.
* N-Acetyl-D-glucosamine 6-phosphate <=> D-Glucosamine 6-phosphate. N-Acetyl-D-glucosamine 6-phosphate + H2O <=> D-Glucosamine 6-phosphate + Acetate (R02059, EC 3.5.1.25). Catalysed by N-acetylglucosamine-6-phosphate deacetylase: nagA (IMW88_04930).
* N-Acetyl-D-glucosamine 6-phosphate <=> N-Acetylmuramic acid 6-phosphate. (R)-Lactate + N-Acetyl-D-glucosamine 6-phosphate <=> N-Acetylmuramic acid 6-phosphate + H2O (R08555, EC 4.2.1.126). Catalysed by N-acetylmuramic acid 6-phosphate etherase: murQ (IMW88_07845).
* UDP-N-acetyl-D-galactosaminuronic acid <=> UDP-2-acetamido-2-deoxy-alpha-D-galacturonamide. UDP-N-acetyl-D-galactosaminuronic acid + ATP + L-Glutamine + H2O <=> UDP-2-acetamido-2-deoxy-alpha-D-galacturonamide + AMP + L-Glutamate + Diphosphate (R12590, EC 6.3.5.-). Catalysed by glutamine-dependent amidotransferase: asnB (IMW88_03950).
* Lactosylceramide <=> Globotriaosylceramide. H2O + Globotriaosylceramide <=> D-Galactose + Lactosylceramide (R05961, EC 3.2.1.22). Catalysed by alpha-galactosidase: IMW88_03355.
* Globotriaosylceramide <=> Globoside. H2O + Globoside <=> N-Acetyl-D-galactosamine + Globotriaosylceramide (R05963, EC 3.2.1.52). Catalysed by hexosaminidase: IMW88_00750, IMW88_11350.
* GM3 <=> GM2. GM2 + H2O <=> GM3 + N-Acetyl-D-galactosamine (R06004, EC 3.2.1.52). Catalysed by hexosaminidase: IMW88_00750, IMW88_11350.
* 4-(4-Deoxy-alpha-D-gluc-4-enuronosyl)-D-galacturonate <=> 5-Dehydro-4-deoxy-D-glucuronate. 4-(4-Deoxy-alpha-D-gluc-4-enuronosyl)-D-galacturonate <=> 2 5-Dehydro-4-deoxy-D-glucuronate (R04382, EC 4.2.2.6). Catalysed by oligogalacturonide lyase: IMW88_00010.
* 5-Dehydro-4-deoxy-D-glucuronate <=> (4S)-4,6-Dihydroxy-2,5-dioxohexanoate (R04383, EC 5.3.1.17). Catalysed by 4-deoxy-L-threo-5-hexosulose-uronate ketol-isomerase: kduI (IMW88_08060).
* Digalacturonate <=> 4-Deoxy-L-threo-hex-4-enopyranuronate. Digalacturonate <=> 4-Deoxy-L-threo-hex-4-enopyranuronate + D-Galacturonate (R13198, EC 4.2.2.6). Catalysed by oligogalacturonide lyase: IMW88_00010.
* D-Glucose 6-phosphate <=> D-Glucose. ATP + D-Glucose <=> ADP + D-Glucose 6-phosphate (R00299, EC 2.7.1.2). Catalysed by glucokinase: glk; glucokinase: IMW88_00480.
* D-Glucose 6-phosphate <=> D-Fructose 6-phosphate (R00771, EC 5.3.1.9). Catalysed by glucose-6-phosphate isomerase: pgi.
* Lactosylceramide <=> Glucosylceramide. Lactosylceramide + H2O <=> Glucosylceramide + D-Galactose (R03355, EC 3.2.1.23). Catalysed by beta-galactosidase: IMW88_00730, IMW88_07430, IMW88_08770.
* Lactosylceramide sulfate <=> Gangliotriaosylceramide-II3 sulfate. Gangliotriaosylceramide-II3 sulfate + H2O <=> Lactosylceramide sulfate + N-Acetyl-D-galactosamine (R12963, EC 3.2.1.52). Catalysed by hexosaminidase: IMW88_00750, IMW88_11350.
* Glutathione <=> Cys-Gly. Glutathione + H2O <=> Cys-Gly + L-Glutamate (R00494, EC 3.4.19.13). Catalysed by gamma-glutamyltranspeptidase / glutathione hydrolase: ggt (IMW88_02045).
* Glutathione <=> (5-L-Glutamyl)-L-amino acid. Glutathione + L-Amino acid <=> Cys-Gly + (5-L-Glutamyl)-L-amino acid (R01262, EC 2.3.2.2). Catalysed by gamma-glutamyltranspeptidase / glutathione hydrolase: ggt.
* R-S-Glutathione <=> R-S-Cysteinylglycine. R-S-Glutathione + H2O <=> R-S-Cysteinylglycine + L-Glutamate (R03916, EC 2.3.2.2). Catalysed by gamma-glutamyltranspeptidase / glutathione hydrolase: ggt.
* L-Fucono-1,5-lactone <=> L-Fuconate. L-Fucono-1,5-lactone + H2O <=> L-Fuconate (R10689, EC 3.1.1.120). Catalysed by L-fucono-1,5-lactonase: IMW88_09795.
* 4-Hydroxy-2-oxoglutarate <=> Glyoxylate. 4-Hydroxy-2-oxoglutarate <=> Pyruvate + Glyoxylate (R00470, EC 4.1.3.42). Catalysed by 2-dehydro-3-deoxyphosphogluconate aldolase / (4S)-4-hydroxy-2-oxoglutarate aldolase: IMW88_08070.
* L-Asparagine <=> L-Aspartate. L-Asparagine + H2O <=> L-Aspartate + Ammonia (R00485, EC 3.5.1.1). Catalysed by L-asparaginase: IMW88_02760; L-asparaginase / beta-aspartyl-peptidase: IMW88_00500.
* L-Asparagine <=> L-Aspartate. ATP + L-Aspartate + L-Glutamine + H2O <=> AMP + Diphosphate + L-Asparagine + L-Glutamate (R00578, EC 6.3.5.4). Catalysed by asparagine synthase (glutamine-hydrolysing): asnB, asnB (IMW88_09670).
* ITP <=> IMP. ITP + H2O <=> IMP + Diphosphate (R00720, EC 3.6.1.66). Catalysed by XTP/dITP diphosphohydrolase: rdgB.
* ITP <=> IDP. ATP + IDP <=> ADP + ITP (R00722, EC 2.7.4.6). Catalysed by nucleoside-diphosphate kinase: IMW88_08990.
* Ethanol <=> Acetaldehyde. Ethanol + NADP+ <=> Acetaldehyde + NADPH + H+ (R00746, EC 1.1.1.2). Catalysed by alcohol dehydrogenase (NADP+): IMW88_00410.
* Ethanol <=> Acetaldehyde. Ethanol + NAD+ <=> Acetaldehyde + NADH + H+ (R00754, EC 1.1.1.1). Catalysed by alcohol dehydrogenase, propanol-preferring: IMW88_02540.
* Dolichyl phosphate D-mannose <=> GDP-mannose + Dolichyl phosphate. GDP-mannose + Dolichyl phosphate <=> GDP + Dolichyl phosphate D-mannose (R01009, EC 2.4.1.83). Catalysed by dolichol-phosphate mannosyltransferase: IMW88_07805.
* 2-Oxosuccinamate <=> Oxaloacetate. 2-Oxosuccinamate + H2O <=> Oxaloacetate + Ammonia (R00348, EC 3.5.1.3). Catalysed by omega-amidase: IMW88_04925.
* Acyl-[acyl-carrier protein] <=> trans-2,3-Dehydroacyl-[acyl-carrier protein]. Acyl-[acyl-carrier protein] + NADP+ <=> trans-2,3-Dehydroacyl-[acyl-carrier protein] + NADPH + H+ (R01404, EC 1.3.1.10). Catalysed by enoyl-[acyl-carrier protein] reductase I: IMW88_01545.
* D-Xylose <=> D-Xylulose (R01432, EC 5.3.1.5). Catalysed by xylose isomerase: xylA.
* Cob(I)alamin <=> Cobamide coenzyme. ATP + Cob(I)alamin <=> Triphosphate + Cobamide coenzyme (R01492, EC 2.5.1.17). Catalysed by cob(I)alamin adenosyltransferase: IMW88_01530.
* Deoxycytidine <=> dCMP. dCMP + H2O <=> Deoxycytidine + Orthophosphate (R01664, EC 3.1.3.5). Catalysed by 5'/3'-nucleotidase: surE.
* Deoxycytidine <=> dCMP. ATP + Deoxycytidine <=> ADP + dCMP (R01666, EC 2.7.1.74). Catalysed by deoxyadenosine/deoxycytidine kinase: IMW88_01450.
* Pyridoxal <=> Pyridoxamine. Pyridoxamine + H2O + Oxygen <=> Pyridoxal + Ammonia + Hydrogen peroxide (R01710, EC 1.4.3.5). Catalysed by pyridoxamine 5'-phosphate oxidase: pdxH.
* Pyridoxal <=> Pyridoxine. Pyridoxine + Oxygen <=> Pyridoxal + Hydrogen peroxide (R01711, EC 1.4.3.5). Catalysed by pyridoxamine 5'-phosphate oxidase: pdxH.
* (R)-S-Lactoylglutathione <=> (R)-Lactate. (R)-S-Lactoylglutathione + H2O <=> Glutathione + (R)-Lactate (R01736, EC 3.1.2.6). Catalysed by hydroxyacylglutathione hydrolase: IMW88_00915, IMW88_04165, IMW88_05425.
* Quinate <=> 3-Dehydroquinate. Quinate + PQQ <=> PQQH2 + 3-Dehydroquinate (R01873, EC 1.1.5.8). Catalysed by quinate dehydrogenase (quinone): IMW88_10050.
* D-Glucosamine <=> D-Glucosaminide. D-Glucosamine + D-Glucosaminide <=> D-Glucosaminide + H2O (R01966, EC 3.2.1.165). Catalysed by exo-1,4-beta-D-glucosaminidase: IMW88_10245.
* Nicotinamide-beta-riboside <=> Nicotinamide. Nicotinamide-beta-riboside + Orthophosphate <=> Nicotinamide + alpha-D-Ribose 1-phosphate (R02294, EC 2.4.2.1). Catalysed by purine-nucleoside phosphorylase: IMW88_06375, IMW88_10400.
* Nicotinamide-beta-riboside <=> Nicotinamide D-ribonucleotide. Nicotinamide D-ribonucleotide + H2O <=> Nicotinamide-beta-riboside + Orthophosphate (R02323, EC 3.1.3.5). Catalysed by 5'/3'-nucleotidase: surE.
* Nicotinamide D-ribonucleotide <=> NAD+. ATP + Nicotinamide D-ribonucleotide <=> Diphosphate + NAD+ (R00137, EC 2.7.7.18). Catalysed by nicotinate-nucleotide adenylyltransferase: IMW88_04390.
* L-Rhamnose <=> L-Rhamnulose (R02437, EC 5.3.1.14). Catalysed by L-rhamnose isomerase / sugar isomerase: IMW88_10230.
* Deoxycytidine <=> Deoxyuridine. Deoxycytidine + H2O <=> Deoxyuridine + Ammonia (R02485, EC 3.5.4.5). Catalysed by cytidine deaminase: cdd.
* Deoxyuridine <=> dUMP. ATP + Deoxyuridine <=> ADP + dUMP (R02099, EC 2.7.1.21). Catalysed by thymidine kinase: IMW88_01615.
* Deoxyuridine <=> dUMP. dUMP + H2O <=> Deoxyuridine + Orthophosphate (R02102, EC 3.1.3.5). Catalysed by 5'/3'-nucleotidase: surE.
* Deoxyuridine <=> Uracil. Deoxyuridine + Orthophosphate <=> Uracil + 2-Deoxy-D-ribose 1-phosphate (R02484, EC 2.4.2.3, 2.4.2.1). Catalysed by uridine phosphorylase: IMW88_08660; purine-nucleoside phosphorylase: IMW88_06375, IMW88_10400.
* beta-D-Fructose 6-phosphate <=> alpha-D-Glucose 6-phosphate. alpha-D-Glucose 6-phosphate <=> beta-D-Fructose 6-phosphate (R02740, EC 5.3.1.9). Catalysed by glucose-6-phosphate isomerase: pgi.
* 2-Deoxy-D-ribose 5-phosphate <=> D-Glyceraldehyde 3-phosphate. 2-Deoxy-D-ribose 5-phosphate <=> D-Glyceraldehyde 3-phosphate + Acetaldehyde (R01066, EC 4.1.2.4). Catalysed by deoxyribose-phosphate aldolase: deoC (IMW88_02950).
* 3-Oxoacyl-[acyl-carrier protein] <=> (3R)-3-Hydroxyacyl-[acyl-carrier protein]. (3R)-3-Hydroxyacyl-[acyl-carrier protein] + NADP+ <=> 3-Oxoacyl-[acyl-carrier protein] + NADPH + H+ (R02767, EC 1.1.1.100). Catalysed by 3-oxoacyl-[acyl-carrier protein] reductase: IMW88_04265, fabG.
* (3R)-3-Hydroxyacyl-[acyl-carrier protein] <=> trans-2,3-Dehydroacyl-[acyl-carrier protein]. (3R)-3-Hydroxyacyl-[acyl-carrier protein] <=> trans-2,3-Dehydroacyl-[acyl-carrier protein] + H2O (R10208, EC 4.2.1.59). Catalysed by UDP-3-O-[3-hydroxymyristoyl] N-acetylglucosamine deacetylase / 3-hydroxyacyl-[acyl-carrier-protein] dehydratase: IMW88_06970.
* UDP-N-acetylmuramoyl-L-alanine <=> UDP-N-acetylmuramoyl-L-alanyl-D-glutamate. ATP + UDP-N-acetylmuramoyl-L-alanine + D-Glutamate <=> ADP + Orthophosphate + UDP-N-acetylmuramoyl-L-alanyl-D-glutamate (R02783, EC 6.3.2.9). Catalysed by UDP-N-acetylmuramoylalanine--D-glutamate ligase: murD (IMW88_07235).
* UDP-N-acetylmuramoyl-L-alanyl-gamma-D-glutamyl-L-lysine <=> UDPMurNAc(oyl-L-Ala-D-gamma-Glu-L-Lys-D-Ala-D-Ala). ATP + UDP-N-acetylmuramoyl-L-alanyl-gamma-D-glutamyl-L-lysine + D-Alanyl-D-alanine <=> ADP + Orthophosphate + UDPMurNAc(oyl-L-Ala-D-gamma-Glu-L-Lys-D-Ala-D-Ala) (R04573, EC 6.3.2.10). Catalysed by Alr-MurF fusion protein: IMW88_02665; UDP-N-acetylmuramoyl-tripeptide--D-alanyl-D-alanine ligase: IMW88_06520.
* UDPMurNAc(oyl-L-Ala-D-gamma-Glu-L-Lys-D-Ala-D-Ala) <=> MurAc(oyl-L-Ala-D-gamma-Glu-L-Lys-D-Ala-D-Ala)-diphospho-undecaprenol. UDPMurNAc(oyl-L-Ala-D-gamma-Glu-L-Lys-D-Ala-D-Ala) + di-trans,poly-cis-Undecaprenyl phosphate <=> UMP + MurAc(oyl-L-Ala-D-gamma-Glu-L-Lys-D-Ala-D-Ala)-diphospho-undecaprenol (R05629, EC 2.7.8.13). Catalysed by phospho-N-acetylmuramoyl-pentapeptide-transferase: IMW88_07230.
* MurAc(oyl-L-Ala-D-gamma-Glu-L-Lys-D-Ala-D-Ala)-diphospho-undecaprenol <=> Undecaprenyl-diphospho-N-acetylmuramoyl-(N-acetylglucosamine)-L-alanyl-gamma-D-glutamyl-L-lysyl-D-alanyl-D-alanine. MurAc(oyl-L-Ala-D-gamma-Glu-L-Lys-D-Ala-D-Ala)-diphospho-undecaprenol + UDP-N-acetyl-alpha-D-glucosamine <=> Undecaprenyl-diphospho-N-acetylmuramoyl-(N-acetylglucosamine)-L-alanyl-gamma-D-glutamyl-L-lysyl-D-alanyl-D-alanine + UDP (R05662, EC 2.4.1.227). Catalysed by UDP-N-acetylglucosamine--N-acetylmuramyl-(pentapeptide) pyrophosphoryl-undecaprenol N-acetylglucosamine transferase: murG.
* XTP <=> Xanthosine 5'-phosphate. XTP + H2O <=> Xanthosine 5'-phosphate + Diphosphate (R02720, EC 3.6.1.66). Catalysed by XTP/dITP diphosphohydrolase: rdgB.
* Pantetheine <=> Pantetheine 4'-phosphate. ATP + Pantetheine <=> ADP + Pantetheine 4'-phosphate (R02971, EC 2.7.1.33). Catalysed by type I pantothenate kinase: IMW88_00075.
* UDP-N-acetylmuramoyl-L-alanine <=> UDP-N-acetylmuramate. ATP + UDP-N-acetylmuramate + L-Alanine <=> ADP + Orthophosphate + UDP-N-acetylmuramoyl-L-alanine (R03193, EC 6.3.2.8). Catalysed by UDP-N-acetylmuramate--alanine ligase: IMW88_07250.
* 3'-AMP <=> Adenosine. 3'-AMP + H2O <=> Adenosine + Orthophosphate (R01562, EC 3.1.3.6). Catalysed by 5'/3'-nucleotidase: surE.
* 3'-UMP <=> Uridine. 3'-UMP + H2O <=> Uridine + Orthophosphate (R01877, EC 3.1.3.6). Catalysed by 5'/3'-nucleotidase: surE.
* Carbamate <=> Carbamoyl phosphate. ATP + Carbamate <=> ADP + Carbamoyl phosphate (R01395, EC 6.3.5.5). Catalysed by carbamoyl-phosphate synthase large subunit: carB; carbamoyl-phosphate synthase small subunit: carA.
* L-Selenocysteine <=> L-Alanine + Hydrogen selenide. L-Selenocysteine + Reduced acceptor <=> Hydrogen selenide + L-Alanine + Acceptor (R03599, EC 4.4.1.16). Catalysed by cysteine desulfurase / selenocysteine lyase: IMW88_08820.
* Hydrogen selenide <=> Selenophosphoric acid. ATP + Hydrogen selenide + H2O <=> AMP + Selenophosphoric acid + Orthophosphate (R03595, EC 2.7.9.3). Catalysed by selenide, water dikinase: selD (IMW88_04325).
* Glutaminyl-tRNA <=> L-Glutamine. ATP + L-Glutamine + tRNA(Gln) <=> AMP + Diphosphate + Glutaminyl-tRNA (R03652, EC 6.1.1.18). Catalysed by glutaminyl-tRNA synthetase: IMW88_02735.
* Phylloquinone <=> Phylloquinol. Phylloquinone + NADH + H+ <=> Phylloquinol + NAD+ (R03816, EC 1.6.5.2). Catalysed by NAD(P)H dehydrogenase (quinone): IMW88_07990.
* Glutaminyl-tRNA <=> L-Glutamyl-tRNA(Gln). Glutaminyl-tRNA + L-Glutamate + Orthophosphate + ADP <=> L-Glutamyl-tRNA(Gln) + L-Glutamine + ATP + H2O (R03905, EC 6.3.5.7). Catalysed by aspartyl-tRNA(Asn)/glutamyl-tRNA(Gln) amidotransferase subunit A: gatA (IMW88_02380); aspartyl-tRNA(Asn)/glutamyl-tRNA(Gln) amidotransferase subunit B: gatB (IMW88_03835); aspartyl-tRNA(Asn)/glutamyl-tRNA(Gln) amidotransferase subunit C: gatC (IMW88_01520).
* 3'-CMP <=> Cytidine. 3'-CMP + H2O <=> Cytidine + Orthophosphate (R02370, EC 3.1.3.6). Catalysed by 5'/3'-nucleotidase: surE.
* Globoside <=> alpha-D-Galactosyl-(1->4)-beta-D-galactosyl-(1->4)-beta-D-glucosyl-(1<->1)-ceramide. alpha-D-Galactosyl-(1->4)-beta-D-galactosyl-(1->4)-beta-D-glucosyl-(1<->1)-ceramide + N-Acetyl-D-galactosamine <=> Globoside + H2O (R04184, EC 3.2.1.52). Catalysed by hexosaminidase: IMW88_00750, IMW88_11350.
* alpha-D-Galactosyl-(1->4)-beta-D-galactosyl-(1->4)-beta-D-glucosyl-(1<->1)-ceramide <=> Lactosylceramide. alpha-D-Galactosyl-(1->4)-beta-D-galactosyl-(1->4)-beta-D-glucosyl-(1<->1)-ceramide + H2O <=> D-Galactose + Lactosylceramide (R03618, EC 3.2.1.22). Catalysed by alpha-galactosidase: IMW88_03355.
* N-Acetyl-D-galactosaminyl-(N-acetylneuraminyl)-D-galactosyl-D-glucosylceramide <=> GM3. N-Acetyl-D-galactosaminyl-(N-acetylneuraminyl)-D-galactosyl-D-glucosylceramide + H2O <=> GM3 + N-Acetyl-D-galactosamine (R04586, EC 3.2.1.52). Catalysed by hexosaminidase: IMW88_00750, IMW88_11350.
* L-Selenocystathionine <=> Selenohomocysteine. L-Selenocystathionine + H2O <=> Selenohomocysteine + Ammonia + Pyruvate (R04941, EC 4.4.1.13). Catalysed by cysteine-S-conjugate beta-lyase: IMW88_04965.
* Selenohomocysteine <=> L-Selenomethionine. Selenohomocysteine + 5-Methyltetrahydropteroyltri-L-glutamate <=> L-Selenomethionine + Tetrahydropteroyltri-L-glutamate (R09365, EC 2.1.1.14). Catalysed by 5-methyltetrahydropteroyltriglutamate--homocysteine methyltransferase: metE.
* L-Selenomethionine <=> Methaneselenol. L-Selenomethionine + H2O <=> Methaneselenol + Ammonia + 2-Oxobutanoate (R04770, EC 4.4.1.11). Catalysed by methionine-gamma-lyase: IMW88_07320.
* L-Selenomethionine <=> Selenomethionyl-tRNA(Met). ATP + L-Selenomethionine + tRNA(Met) <=> AMP + Diphosphate + Selenomethionyl-tRNA(Met) (R04773, EC 6.1.1.10). Catalysed by methionyl-tRNA synthetase: metG (IMW88_06655).
* D-Urobilinogen <=> Bilirubin beta-diglucuronide. Bilirubin beta-diglucuronide + 2 H2O + 3 Reduced acceptor <=> D-Urobilinogen + 2 D-Glucuronate + 3 Acceptor (R04979, EC 3.2.1.31). Catalysed by beta-glucuronidase: IMW88_08475.
* GA2 <=> Lactosylceramide. GA2 + H2O <=> Lactosylceramide + N-Acetyl-D-galactosamine (R03492, EC 3.2.1.52). Catalysed by hexosaminidase: IMW88_00750, IMW88_11350.
* Guanosine 3'-phosphate <=> Guanosine. Guanosine 3'-phosphate + H2O <=> Guanosine + Orthophosphate (R02148, EC 3.1.3.6). Catalysed by 5'/3'-nucleotidase: surE.
* trans-3-Chloroallyl aldehyde <=> trans-3-Chloro-2-propene-1-ol. trans-3-Chloro-2-propene-1-ol + NAD+ <=> trans-3-Chloroallyl aldehyde + NADH + H+ (R05233, EC 1.1.1.1). Catalysed by alcohol dehydrogenase, propanol-preferring: IMW88_02540.
* cis-3-Chloroallyl aldehyde <=> cis-3-Chloro-2-propene-1-ol. cis-3-Chloro-2-propene-1-ol + NAD+ <=> cis-3-Chloroallyl aldehyde + NADH + H+ (R05234, EC 1.1.1.1). Catalysed by alcohol dehydrogenase, propanol-preferring: IMW88_02540.
* cis-2-Chloro-4-carboxymethylenebut-2-en-1,4-olide <=> 2-Chloromaleylacetate. cis-2-Chloro-4-carboxymethylenebut-2-en-1,4-olide + H2O <=> 2-Chloromaleylacetate (R05511, EC 3.1.1.45). Catalysed by carboxymethylenebutenolidase: IMW88_03280.
* 4-Chlorocatechol <=> 5-Chloro-2-hydroxymuconic semialdehyde. 4-Chlorocatechol + Oxygen <=> 5-Chloro-2-hydroxymuconic semialdehyde (R05406, EC 1.13.11.2). Catalysed by catechol 2,3-dioxygenase: IMW88_11715.
* L-Allothreonine <=> Glycine. L-Allothreonine <=> Glycine + Acetaldehyde (R06171, EC 4.1.2.48). Catalysed by threonine aldolase: IMW88_00770.
* (6Z,9Z,12Z)-Octadecatrienoic acid <=> Linoleate. Linoleate + 2 Reduced ferredoxin + Oxygen + 2 H+ <=> (6Z,9Z,12Z)-Octadecatrienoic acid + 2 Oxidized ferredoxin + 2 H2O (R07063, EC 1.14.19.46). Catalysed by sn-1 linoleoyl-lipid 6-desaturase: IMW88_05580, IMW88_06715.
* 4-Fluoromuconolactone <=> 2-Maleylacetate. 4-Fluoromuconolactone + H2O <=> 2-Maleylacetate + Hydrofluoric acid (R08121, EC 3.1.1.45). Catalysed by carboxymethylenebutenolidase: IMW88_03280.
* Linamarin <=> Acetone cyanohydrin. Linamarin + H2O <=> Acetone cyanohydrin + beta-D-Glucose (R10040, EC 3.2.1.21). Catalysed by beta-glucosidase: bglX, IMW88_01150, IMW88_10140, IMW88_10610, IMW88_10995.
* Propan-2-ol <=> Acetone. Propan-2-ol + NAD+ <=> Acetone + NADH + H+ (R10703, EC 1.1.1.-). Catalysed by alcohol dehydrogenase: IMW88_11590.
* L-Allothreonine <=> L-2-Amino-3-oxobutanoic acid. L-Allothreonine + NADP+ <=> L-2-Amino-3-oxobutanoic acid + NADPH + H+ (R10851, EC 1.1.1.381). Catalysed by 3-hydroxy acid dehydrogenase / malonic semialdehyde reductase: IMW88_07375.
* (S)-2-Aminobutanoate <=> 2-Oxobutanoate. (S)-2-Aminobutanoate + 2-Oxoglutarate <=> 2-Oxobutanoate + L-Glutamate (R10991, EC 2.6.1.42). Catalysed by branched-chain amino acid aminotransferase: IMW88_07175, IMW88_07550.
* H. pylori KDO2-lipid IVA <=> Stearoyl-KDO2-lipid IVA. Octadecanoyl-[acyl-carrier protein] + H. pylori KDO2-lipid IVA <=> Stearoyl-KDO2-lipid IVA + Acyl-carrier protein (R12193, EC 2.3.1.-). Catalysed by Kdo2-lipid IVA lauroyltransferase/acyltransferase: IMW88_04175.
* Acyl-[acyl-carrier protein] <=> Acyl phosphate. Acyl-[acyl-carrier protein] + Orthophosphate <=> Acyl phosphate + Acyl-carrier protein (R12240, EC 2.3.1.274). Catalysed by phosphate acyltransferase: plsX (IMW88_10935).
* Daidzin <=> Daidzein. Daidzin + H2O <=> Daidzein + beta-D-Glucose (R13051, EC 3.2.1.21). Catalysed by beta-glucosidase: bglX, IMW88_01150, IMW88_10140, IMW88_10610, IMW88_10995.
* beta-L-Fucopyranose <=> L-Fucono-1,5-lactone. beta-L-Fucopyranose + NADP+ <=> L-Fucono-1,5-lactone + NADPH + H+ (R13105, EC 1.1.1.435). Catalysed by L-fucose dehydrogenase: IMW88_09235.
* Acyl-[acyl-carrier protein] + Malonyl-[acyl-carrier protein] <=> 3-Oxoacyl-[acyl-carrier protein] + CO2 + Acyl-carrier protein (R02768, EC 2.3.1.179). Catalysed by 3-oxoacyl-[acyl-carrier-protein] synthase II: fabF.

[Other genes on the map]
* atpB (IMW88_06825): F0F1 ATP synthase subunit A [K02108]
* atpF (IMW88_06835): F0F1 ATP synthase subunit B [K02109]
* atpE (IMW88_06830): ATP synthase F0 subunit C [K02110]
* IMW88_06845: F0F1 ATP synthase subunit alpha [K02111; EC 7.1.2.2, 7.2.2.1]
* IMW88_06680: F0F1 ATP synthase subunit beta [K02112; EC 7.1.2.2, 7.2.2.1]
* atpH (IMW88_06840): ATP synthase F1 subunit delta [K02113]
* atpC (IMW88_06675): ATP synthase F1 subunit epsilon [K02114]
* atpG (IMW88_05895): ATP synthase F1 subunit gamma [K02115]
* IMW88_03450: cbb3-type cytochrome c oxidase subunit I [K02274; EC 7.1.1.9]
* IMW88_09745: cbb3-type cytochrome c oxidase subunit I [K02274; EC 7.1.1.9]
* IMW88_03455: cytochrome c oxidase subunit II [K02275; EC 7.1.1.9]
* IMW88_09740: cytochrome c oxidase subunit II [K02275; EC 7.1.1.9]
* IMW88_03435: cytochrome c oxidase subunit 3 [K02276; EC 7.1.1.9]
* IMW88_03440: heme-copper oxidase subunit III [K02276; EC 7.1.1.9]
* nagB (IMW88_10500): glucosamine-6-phosphate deaminase [K02564; EC 3.5.99.6]
* IMW88_02170: glycosyltransferase family 9 protein [K02843; EC 2.4.99.24]
* IMW88_03945: glycosyltransferase family 9 protein [K02843; EC 2.4.99.24]
* IMW88_07220: transpeptidase family protein [K03587; EC 3.4.16.4]
* mtgA (IMW88_07985): monofunctional biosynthetic peptidoglycan transglycosylase [K03814; EC 2.4.99.28]
* IMW88_08125: penicillin-binding protein [K05366; EC 2.4.99.28, 3.4.16.4]
* mrdA (IMW88_06745): penicillin-binding protein 2 [K05515; EC 3.4.16.4]
* IMW88_05555: D-alanyl-D-alanine carboxypeptidase [K07259; EC 3.4.16.4, 3.4.21.-]
* dacB (IMW88_11990): D-alanyl-D-alanine carboxypeptidase/D-alanyl-D-alanine-endopeptidase [K07259; EC 3.4.16.4, 3.4.21.-]
* IMW88_05195: CRTAC1 family protein [K21162]

[Modules complete in this genome]
* Lysine biosynthesis, DAP aminotransferase pathway, aspartate => lysine (M00527)
* Tryptophan biosynthesis, chorismate => tryptophan (M00023)
* C10-C20 isoprenoid biosynthesis, bacteria (M00364)
* Histidine biosynthesis, PRPP => histidine (M00026)
* Methionine degradation (M00035)
* Adenine ribonucleotide biosynthesis, IMP => ADP,ATP (M00049)
* Guanine ribonucleotide biosynthesis, IMP => GDP,GTP (M00050)
* Pyrimidine ribonucleotide biosynthesis, UMP => UDP/UTP,CDP/CTP (M00052)
* beta-Oxidation, acyl-CoA synthesis (M00086)
* CMP-KDO biosynthesis, ribulose-5P => CMP-KDO (M00063)
* ADP-LDmanHep biosynthesis, sedoheptulose-7P => ADP-LDmanHep (M00064)
* NADH:quinone oxidoreductase, prokaryotes (M00144)
* Citrate cycle, first carbon oxidation, oxaloacetate => 2-oxoglutarate (M00010)
* Citrate cycle, second carbon oxidation, 2-oxoglutarate => oxaloacetate (M00011)
* Glycolysis, core module involving three-carbon compounds (M00002)
* Gluconeogenesis, oxaloacetate => fructose-6P (M00003)
* Pentose phosphate pathway (Pentose phosphate cycle) (M00004)
* PRPP biosynthesis, ribose-5P => PRPP (M00005)
* Pentose phosphate pathway, oxidative phase, glucose-6P => ribulose-5P (M00006)
* Glycolysis (Embden-Meyerhof pathway), glucose => pyruvate (M00001)
* NAD biosynthesis, aspartate => quinolinate => NAD (M00115)
* Pentose phosphate pathway, non-oxidative phase, fructose-6P => ribose-5P (M00007)
* Citrate cycle (TCA cycle, Krebs cycle) (M00009)
* Coenzyme A biosynthesis, pantothenate => CoA (M00120)
* Heme biosynthesis, plants and bacteria, glutamate => heme (M00121)
* Biotin biosynthesis, pimeloyl-ACP/CoA => biotin (M00123)
* C5 isoprenoid biosynthesis, non-mevalonate pathway (M00096)
* Cytochrome c oxidase, prokaryotes (M00155)
* Glycine cleavage system (M00621)
* F-type ATPase, prokaryotes and chloroplasts (M00157)
* Leucine biosynthesis, 2-oxoisovalerate => 2-oxoisocaproate (M00432)
* Fatty acid biosynthesis, initiation (M00082)
* Fatty acid biosynthesis, elongation (M00083)
* CAM (Crassulacean acid metabolism), dark (M00168)
* Pyruvate oxidation, pyruvate => acetyl-CoA (M00307)
* Phosphatidylethanolamine (PE) biosynthesis, PA => PS => PE (M00093)
* dTDP-L-Rha biosynthesis, Glc-1P => dTDP-L-Rha (M00793)
* Glycogen biosynthesis, glucose-1P => glycogen/starch (M00854)
* Lipoic acid biosynthesis, plants and bacteria, octanoyl-ACP => dihydrolipoyl-E2/H (M00881)
* Proline degradation, proline => glutamate (M00970)
* Proline metabolism (M00972)
* Menaquinone biosynthesis, futalosine pathway (M00930)
* GDP-L-Fuc biosynthesis, GDP-Man => GDP-L-Fuc (M01016)
* GDP-DDmanHep biosynthesis, sedoheptulose-7P => GDP-DDmanHep (M01028)
* UDP-GlcA/GalA biosynthesis, UDP-Glc => UDP-GlcA => UDP-GalA (M00999)
* Zeaxanthin biosynthesis, lycopene => beta-carotene => zeaxanthin (M01045)
* Methylcitrate cycle (M00982)
* GDP-Man biosynthesis, Fru-6P => GDP-Man (M01000)

[Related pathways]
* Glycolysis / Gluconeogenesis; Citrate cycle (TCA cycle); Pentose phosphate pathway; Pentose and glucuronate interconversions; Fructose and mannose metabolism; Galactose metabolism; Ascorbate and aldarate metabolism; Fatty acid biosynthesis; Fatty acid degradation; Ubiquinone and other terpenoid-quinone biosynthesis; Oxidative phosphorylation; Arginine biosynthesis; Purine metabolism; Pyrimidine metabolism; Alanine, aspartate and glutamate metabolism; Glycine, serine and threonine metabolism; Monobactam biosynthesis; Cysteine and methionine metabolism; Valine, leucine and isoleucine degradation; Valine, leucine and isoleucine biosynthesis; Lysine biosynthesis; Lysine degradation; Penicillin and cephalosporin biosynthesis; Arginine and proline metabolism; Histidine metabolism; Tyrosine metabolism; Phenylalanine metabolism; Chlorocyclohexane and chlorobenzene degradation; Benzoate degradation; Fluorobenzoate degradation; Tryptophan metabolism; Phenylalanine, tyrosine and tryptophan biosynthesis; Novobiocin biosynthesis; beta-Alanine metabolism; Taurine and hypotaurine metabolism; Selenocompound metabolism; Cyanoamino acid metabolism; D-Amino acid metabolism; Glutathione metabolism; Starch and sucrose metabolism; Other glycan degradation; Amino sugar and nucleotide sugar metabolism; Streptomycin biosynthesis; Polyketide sugar unit biosynthesis; Acarbose and validamycin biosynthesis; Lipopolysaccharide biosynthesis; O-Antigen nucleotide sugar biosynthesis; Exopolysaccharide biosynthesis; Peptidoglycan biosynthesis; Teichoic acid biosynthesis; Glycerolipid metabolism; Inositol phosphate metabolism; Glycerophospholipid metabolism; alpha-Linolenic acid metabolism; Sphingolipid metabolism; Pyruvate metabolism; Xylene degradation; Toluene degradation; Chloroalkane and chloroalkene degradation; Naphthalene degradation; Glyoxylate and dicarboxylate metabolism; Propanoate metabolism; Butanoate metabolism; C5-Branched dibasic acid metabolism; One carbon pool by folate; Methane metabolism; Carbon fixation by Calvin cycle; Other carbon fixation pathways; Thiamine metabolism; Riboflavin metabolism; Vitamin B6 metabolism; Nicotinate and nicotinamide metabolism; Pantothenate and CoA biosynthesis; Biotin metabolism; Lipoic acid metabolism; Folate biosynthesis; Porphyrin metabolism; Terpenoid backbone biosynthesis; Carotenoid biosynthesis; Pinene, camphor and geraniol degradation; Nitrogen metabolism; Sulfur metabolism; Degradation of flavonoids; Biosynthesis of various plant secondary metabolites
